# Cardiolipin Biosynthesis CL(15:1(11Z)/15:1(11Z)/18:1(11Z)/20:1(13Z)) (SMP0011027, PW011885)

Organism: Saccharomyces cerevisiae
Category: Metabolic

## Description
The biosynthesis of cardiolipin (CL) begins in the endoplasmic reticulum. Glycerone phosphate interacts with an NADPH resulting in the release of NADP and glycerol 3-phosphate. Glycerol 3-phosphate reacts with glycerol-3-phosphate O-acyltransferase resulting in the release of 1-acyl-sn-glycerol 3-phosphate (lysophosphatidic acid or LysoPA). The resulting compound reacts with an acyl-CoA via lysophosphatidate acyltransferase, resulting in the release of a phosphatidic acid (PA or 1,2-diacyl-sn-glycerol 3-phosphate). Phosphatidic acid is transported to the mitochondrial outer membrane. Once in, it gets transported into the mitochondrial inner membrane. The phosphatidic acid reacts with cytidine triphosphate through a phosphatidate cytidyltransferase resulting in the release of a CDP-diacylglycerol (CDP-DG). The resulting compound reacts with a glycerol 3-phosphate through a CDP-diacylglycerol-glycerol-3-phosphate 3-phosphatidyltransferase resulting in the release of cytidine monophosphate and phosphatidylglycerophosphate (PGP). PGP reacts with phosphatidylglycerophosphatase GEP4 resulting in the release of phosphatidylglycerol (PG). PG reacts with a CDP-DG through a cardiolipin synthase resulting in the release of CL and cytidine monophosphate. Cardiolipin remodelling begins with the removal of an acyl chain to form 1-monolysocardiolipin (1-MLCL) via the lipase Cld1p. This is followed by the enzyme Taz1p transferring an acyl chain from a phospholipid (e.g. phosphatidylcholine) to reform cardiolipin.

## Reactions and transport
1. Hydrogen Ion + Glycerone phosphate + NADPH => NADP + Glycerol 3-phosphate
2. (2E)-Hexadecenoyl-CoA + Glycerol 3-phosphate => Coenzyme A + 1-palmitoylglycerol 3-phosphate; catalysed by Glycerol-3-phosphate O-acyltransferase (GPT2, SCT1)
3. Palmityl-CoA + 1-palmitoylglycerol 3-phosphate => Coenzyme A + PA(15:1(11Z)/15:1(11Z)); catalysed by oleoyl-CoA: lysophosphatidate acyltransferase (LOA1, ALE1, TGL4, SLC1, TGL5)
4. Transport: PA(15:1(11Z)/15:1(11Z)) [Mitochondrial Outer Membrane] => PA(15:1(11Z)/15:1(11Z)) [Inner Membrane]; transporter: Ups1/Mdm35p heterodimer (UPS1, MDM35)
5. Transport: PA(15:1(11Z)/15:1(11Z)) [Endoplasmic Reticulum] => PA(15:1(11Z)/15:1(11Z)) [Mitochondrial Outer Membrane]; transporter: ERMES COMPLEX (MMM1, MDM12, MDM10, MDM34)
6. Cytidine triphosphate + PA(15:1(11Z)/15:1(11Z)) + Hydrogen Ion => CDP-DG(15:1(11Z)/15:1(11Z)) + Pyrophosphate; catalysed by Phosphatidate cytidylyltransferase (CDS1, TAM41); EC 2.7.7.41
7. CDP-DG(15:1(11Z)/15:1(11Z)) + Glycerol 3-phosphate => Cytidine monophosphate + Hydrogen Ion + PGP(15:1(11Z)/15:1(11Z)); catalysed by CDP-diacylglycerol--glycerol-3-phosphate 3-phosphatidyltransferase (PGS1); EC 2.7.8.5
8. Water + PGP(15:1(11Z)/15:1(11Z)) => PG(15:1(11Z)/15:1(11Z)) + Phosphate; catalysed by Phosphatidylglycerophosphatase GEP4, mitochondrial (GEP4); EC 3.1.3.27
9. PG(15:1(11Z)/15:1(11Z)) + CDP-DG(18:1(11Z)/20:1(13Z)) => Cytidine monophosphate + Hydrogen Ion + CL(15:1(11Z)/15:1(11Z)/18:1(11Z)/20:1(13Z)); catalysed by Cardiolipin synthase (CMP-forming) (CRD1); EC 2.7.8.41
10. CL(15:1(11Z)/15:1(11Z)/18:1(11Z)/20:1(13Z)) => CL(15:1(11Z)/15:1(11Z)/18:1(11Z)/20:1(13Z)) (the change is not specified)
11. CL(15:1(11Z)/15:1(11Z)/18:1(11Z)/20:1(13Z)) => 1-MLCL(0:0/16:0/16:0/16:0); catalysed by lipase Cldp1 (CENPK1137D_3078)
12. 1-MLCL(0:0/16:0/16:0/16:0) => 2-MLCL(16:0/16:0/16:0/0:0)
13. 2-MLCL(16:0/16:0/16:0/0:0) => 2-MLCL(16:0/16:0/16:0/0:0) (the change is not specified)
14. 2-MLCL(16:0/16:0/16:0/0:0) => CL(15:1(11Z)/15:1(11Z)/18:1(11Z)/20:1(13Z)); catalysed by transacylase Taz1p (CENPK1137D_1833)

## Proteins
Glycerol-3-phosphate O-acyltransferase 2 (GPT2, P36148); Glycerol-3-phosphate O-acyltransferase 1 (SCT1, P32784); acyl-CoA:lyso-phospholipid acyltransferase (ALE1, Q08548); Probable 1-acyl-sn-glycerol-3-phosphate acyltransferase (SLC1, P33333); Lipase 4 (TGL4, P36165); Lysophosphatidic acid:oleoyl-CoA acyltransferase 1 (LOA1, Q06508); Lipase 5 (TGL5, Q12043); CDP-diacylglycerol--glycerol-3-phosphate 3-phosphatidyltransferase (PGS1, P25578); Phosphatidate cytidylyltransferase, mitochondrial (TAM41, P53230); Phosphatidylglycerophosphatase GEP4, mitochondrial (GEP4, P38812); Protein UPS1, mitochondrial (UPS1, Q05776); Mitochondrial distribution and morphology protein 34 (MDM34, P53083); Phosphatidate cytidylyltransferase (CDS1, P38221); Mitochondrial distribution and morphology protein 35 (MDM35, O60200); Maintenance of mitochondrial morphology protein 1 (MMM1, P41800); Mitochondrial distribution and morphology protein 10 (MDM10, P18409); Mitochondrial distribution and morphology protein 12 (MDM12, Q92328); Cardiolipin synthase (CMP-forming) (CRD1, Q07560); lipase Cldp1 (CENPK1137D_3078, N1P9W4); transacylase Taz1p (CENPK1137D_1833, N1NWI7)

## Metabolites
(2E)-Hexadecenoyl-CoA; 1-MLCL(0:0/16:0/16:0/16:0); 1-palmitoylglycerol 3-phosphate; 2-MLCL(16:0/16:0/16:0/0:0); CDP-DG(15:1(11Z)/15:1(11Z)); CDP-DG(18:1(11Z)/20:1(13Z)); CL(15:1(11Z)/15:1(11Z)/18:1(11Z)/20:1(13Z)); Coenzyme A; Cytidine monophosphate; Cytidine triphosphate; Glycerol 3-phosphate; Glycerone phosphate; Hydrogen Ion; NADP; NADPH; PA(15:1(11Z)/15:1(11Z)); PG(15:1(11Z)/15:1(11Z)); PGP(15:1(11Z)/15:1(11Z)); Palmityl-CoA; Phosphate; Pyrophosphate; Water